SRR9206155.asm1 (Gibbons-Lab/2021_microbiome_course_data): Lysine metabolism
Organism: an organism or community that the file does not name
9 reactions and 4 genes.
The model file names no subsystems; reactions are grouped by the subsystem or pathway that their identifiers have in BiGG, VMH, KEGG or MetaCyc, so a group may be only a fragment of its pathway.

reaction | equation | compartment | EC | gene rule | PMID
AASAD3: L-aminoadipate-semialdehyde dehydrogenase (NADH) | L 2 Aminoadipate 6 semialdehyde + H2O + NAD+ → L 2 Aminoadipate + 2 H+ + NADH | cytosol | 1.2.1.31 | - | -
AATA: 2 aminoadipate transaminase | 2 Oxoadipate + L-Glutamate ⇌ L 2 Aminoadipate + 2-Oxoglutarate | cytosol | 2.6.1.39 | k141_119_32 | -
APTNAT: 5-aminopentanoate:2-oxoglutarate aminotransferase | 5-Aminopentanoate + 2-Oxoglutarate ⇌ L-Glutamate + 5-Oxopentanoate | cytosol | 2.6.1.48 | k141_27_87 | -
OXPTNDH: Glutarate-semialdehyde:NAD+ oxidoreductase | H2O + NAD+ + 5-Oxopentanoate ⇌ Glutarate + 2 H+ + NADH | cytosol | 1.2.1.20 | - | -
GLCOAS: Glutaryl-CoA synthetase | ATP + CoA + Glutarate → ADP + Glutaryl-CoA mitochondria + Phosphate | cytosol | 6.2.1.6 | k141_44_443 | -
GLCOASYNT: Glutaryl CoAdihydrolipoamide S succinyltransferase | S-Glutaryldihydrolipoamide + CoA ⇌ Dihydrolipoamide + Glutaryl-CoA mitochondria | cytosol | 2.3.1.61 | k141_30_29 | -
DAPAT: Cadaverine aminotranferase | 1,5-Diaminopentane + 2-Oxoglutarate → L-Glutamate + H2O + H+ + Piperideine | cytosol | - | - | -
PPRDNDH: Piperideine dehydrogenase | 2 H2O + NAD+ + Piperideine → 5-Aminopentanoate + H+ + NADH | cytosol | 1.5.1 | - | -
OXOADLR: 2 Oxoadipatelipoamde 2 oxidoreductase decarboxylating and acceptor succinylating | 2 Oxoadipate + H+ + Lipoamide → S-Glutaryldihydrolipoamide + CO2 | cytosol | 1.2.4.2 | k141_30_29 | -

Genes: k141_119_32, k141_27_87, k141_44_443, k141_30_29